Nucleotide metabolism - Blochmannia endosymbiont of Colobopsis nipponica
KEGG pathway bec01232
Organism: Blochmannia endosymbiont of Colobopsis nipponica (Prokaryotes > Bacteria > Enterobacteria > Blochmanniella)
Derived from the reference map by orthology, which does not show that the pathway is active here.
Class: Pathway map

## Deoxyribonucleotide biosynthesis, ADP/GDP/CDP/UDP => dATP/dGTP/dCTP/dUTP (module M00053, complete in this genome)
(1) ADP => dADP. dADP + Thioredoxin disulfide + H2O <=> Thioredoxin + ADP (R02017, EC 1.17.4.1). Catalysed by ribonucleoside-diphosphate reductase alpha chain: nrdA (GN160_03120); ribonucleoside-diphosphate reductase beta chain: nrdB (GN160_03115).
(2) dADP <=> dATP. ATP + dADP <=> ADP + dATP (R01137, EC 2.7.4.6). Catalysed by nucleoside-diphosphate kinase: ndk (GN160_02840).
(3) New starting compound: GDP => dGDP. dGDP + Thioredoxin disulfide + H2O <=> GDP + Thioredoxin (R02019, EC 1.17.4.1). Catalysed by ribonucleoside-diphosphate reductase alpha chain: nrdA; ribonucleoside-diphosphate reductase beta chain: nrdB.
(4) dGDP <=> dGTP. ATP + dGDP <=> ADP + dGTP (R01857, EC 2.7.4.6). Catalysed by nucleoside-diphosphate kinase: ndk.
(5) New starting compound: CDP => dCDP. dCDP + Thioredoxin disulfide + H2O <=> Thioredoxin + CDP (R02024, EC 1.17.4.1). Catalysed by ribonucleoside-diphosphate reductase alpha chain: nrdA; ribonucleoside-diphosphate reductase beta chain: nrdB.
(6) dCDP <=> dCTP. ATP + dCDP <=> ADP + dCTP (R02326, EC 2.7.4.6). Catalysed by nucleoside-diphosphate kinase: ndk.
(7) New starting compound: UDP <=> dUDP. dUDP + Thioredoxin disulfide + H2O <=> Thioredoxin + UDP (R02018, EC 1.17.4.1). Catalysed by ribonucleoside-diphosphate reductase alpha chain: nrdA; ribonucleoside-diphosphate reductase beta chain: nrdB.
(8) dUDP <=> dUTP. ATP + dUDP <=> ADP + dUTP (R02331, EC 2.7.4.6). Catalysed by nucleoside-diphosphate kinase: ndk.

## Guanine ribonucleotide biosynthesis, IMP => GDP,GTP (module M00050, complete in this genome)
(1) IMP => Xanthosine 5'-phosphate. IMP + NAD+ + H2O <=> Xanthosine 5'-phosphate + NADH + H+ (R01130, EC 1.1.1.205). Catalysed by IMP dehydrogenase: guaB (GN160_02880).
(2) Xanthosine 5'-phosphate => GMP. ATP + Xanthosine 5'-phosphate + Ammonia <=> AMP + Diphosphate + GMP (R01230, EC 6.3.5.2). Catalysed by GMP synthase (glutamine-hydrolysing): guaA (GN160_02885). Alternatively: ATP + Xanthosine 5'-phosphate + L-Glutamine + H2O <=> AMP + Diphosphate + GMP + L-Glutamate (R01231, EC 6.3.5.2). Catalysed by GMP synthase (glutamine-hydrolysing): guaA.
(3) GMP <=> GDP. ATP + GMP <=> ADP + GDP (R00332, EC 2.7.4.8). Catalysed by guanylate kinase: gmk (GN160_02300).
(4) GDP <=> GTP. ATP + GDP <=> ADP + GTP (R00330, EC 2.7.4.6). Catalysed by nucleoside-diphosphate kinase: ndk.

## Pyrimidine ribonucleotide biosynthesis, UMP => UDP/UTP,CDP/CTP (module M00052, complete in this genome)
(1) UMP <=> UDP. ATP + UMP <=> ADP + UDP (R00158, EC 2.7.4.22). Catalysed by uridylate kinase: pyrH (GN160_00865).
(2) UDP <=> UTP. ATP + UDP <=> ADP + UTP (R00156, EC 2.7.4.6). Catalysed by nucleoside-diphosphate kinase: ndk.
(3) UTP => CTP. ATP + UTP + Ammonia <=> ADP + Orthophosphate + CTP (R00571, EC 6.3.4.2). Catalysed by CTP synthase: GN160_01425. Alternatively: ATP + UTP + L-Glutamine + H2O <=> ADP + Orthophosphate + CTP + L-Glutamate (R00573, EC 6.3.4.2). Catalysed by CTP synthase: GN160_01425.
(4) CTP <=> CDP. ATP + CDP <=> ADP + CTP (R00570, EC 2.7.4.6). Catalysed by nucleoside-diphosphate kinase: ndk.

## Adenine ribonucleotide biosynthesis, IMP => ADP,ATP (module M00049, complete in this genome)
(1) IMP => N6-(1,2-Dicarboxyethyl)-AMP. GTP + IMP + L-Aspartate <=> GDP + Orthophosphate + N6-(1,2-Dicarboxyethyl)-AMP (R01135, EC 6.3.4.4). Catalysed by adenylosuccinate synthase: GN160_01800.
(2) N6-(1,2-Dicarboxyethyl)-AMP => AMP. N6-(1,2-Dicarboxyethyl)-AMP <=> Fumarate + AMP (R01083, EC 4.3.2.2). Catalysed by adenylosuccinate lyase: purB (GN160_00285).
(3) AMP <=> ADP. ATP + AMP <=> 2 ADP (R00127, EC 2.7.4.3). Catalysed by adenylate kinase: GN160_00715.
(4) ADP <=> ATP. ATP + NDP <=> ADP + Nucleoside triphosphate (R00331, EC 2.7.4.6). Catalysed by nucleoside-diphosphate kinase: ndk.

## Pyrimidine deoxyribonucleotide biosynthesis, UDP => dTTP (module M00938, partly present)
(1) UDP <=> dUDP. Reaction R02018 (nrdA, nrdB), as in step 7 of module M00053.
(2) dUDP <=> dUTP. Reaction R02331 (ndk), as in step 8 of module M00053.
(3) dUTP => dUMP. dUTP + H2O <=> dUMP + Diphosphate (R02100, EC 3.6.1.23). Catalysed by dUTP diphosphatase: dut (GN160_02315).
(4) dUMP => dTMP. Reaction R02101 or R06613. No gene is listed for this step.
(5) dTMP => dTDP. ATP + dTMP <=> ADP + dTDP (R02094, EC 2.7.4.9). Catalysed by dTMP kinase: GN160_00240.
(6) dTDP <=> dTTP. ATP + dTDP <=> ADP + dTTP (R02093, EC 2.7.4.6). Catalysed by nucleoside-diphosphate kinase: ndk.

## Further reactions
Adenine <=> AMP. AMP + Diphosphate <=> Adenine + 5-Phospho-alpha-D-ribose 1-diphosphate (R00190, EC 2.4.2.7). Catalysed by adenine phosphoribosyltransferase: apt (GN160_00725).
dGMP <=> dGDP. ATP + dGMP <=> ADP + dGDP (R02090, EC 2.7.4.8). Catalysed by guanylate kinase: gmk.
Uracil => UMP. UMP + Diphosphate <=> Uracil + 5-Phospho-alpha-D-ribose 1-diphosphate (R00966, EC 2.4.2.9). Catalysed by uracil phosphoribosyltransferase: upp (GN160_02920).
Uridine <=> Uracil. Uridine + Orthophosphate <=> Uracil + alpha-D-Ribose 1-phosphate (R01876, EC 2.4.2.3). Catalysed by uridine phosphorylase: udp (GN160_02260).
CMP <=> CDP. ATP + CMP <=> ADP + CDP (R00512, EC 2.7.4.25). Catalysed by CMP/dCMP kinase: GN160_00335.
dUMP => dUDP. ATP + dUMP <=> ADP + dUDP (R02098, EC 2.7.4.9). Catalysed by dTMP kinase: GN160_00240.
Deoxyuridine => dUMP. ATP + Deoxyuridine <=> ADP + dUMP (R02099, EC 2.7.1.21). Catalysed by thymidine kinase: GN160_00075.
dCMP <=> dCDP. ATP + dCMP <=> ADP + dCDP (R01665, EC 2.7.4.25). Catalysed by CMP/dCMP kinase: GN160_00335.
Thymidine => dTMP. ATP + Thymidine <=> ADP + dTMP (R01567, EC 2.7.1.21). Catalysed by thymidine kinase: GN160_00075.
dIDP <=> dITP. ATP + dIDP <=> ADP + dITP (R03530, EC 2.7.4.6). Catalysed by nucleoside-diphosphate kinase: ndk.
IDP <=> ITP. ATP + IDP <=> ADP + ITP (R00722, EC 2.7.4.6). Catalysed by nucleoside-diphosphate kinase: ndk.
dAMP <=> dADP. ATP + dAMP <=> ADP + dADP (R01547, EC 2.7.4.3). Catalysed by adenylate kinase: GN160_00715.

## Modules complete in this genome
Adenine ribonucleotide biosynthesis, IMP => ADP,ATP (M00049)
Guanine ribonucleotide biosynthesis, IMP => GDP,GTP (M00050)
Pyrimidine ribonucleotide biosynthesis, UMP => UDP/UTP,CDP/CTP (M00052)
Deoxyribonucleotide biosynthesis, ADP/GDP/CDP/UDP => dATP/dGTP/dCTP/dUTP (M00053)
